SRR9220605.asm1 (Gibbons-Lab/2021_microbiome_course_data): Transport, Outer Membrane Porin (part 1 of 2)
Organism: an organism or community that the file does not name
282 reactions and 11 genes.
The model file names no subsystems; reactions are grouped by the subsystem or pathway that their identifiers have in BiGG, VMH, KEGG or MetaCyc, so a group may be only a fragment of its pathway.

1. (R)-Propane-1,2-diol transport via diffusion (extracellular to periplasm) (12PPDRtex)
   (R)-Propane-1,2-diol [extracellular space] <=> (R)-Propane-1,2-diol [periplasm]
   Genes: k141_132_18 or k141_325_36 or k141_388_57 or k141_53_212
   MetaNetX MNXR94683

2. (S)-Propane-1,2-diol transport via diffusion (extracellular to periplasm) (12PPDStex)
   (S)-Propane-1,2-diol [extracellular space] <=> (S)-Propane-1,2-diol [periplasm]
   Genes: k141_132_18 or k141_325_36 or k141_388_57 or k141_53_212
   MetaNetX MNXR94684

3. 23cAMP transport via diffusion (extracellular to periplasm) (23CAMPtex)
   2',3'-Cyclic AMP [extracellular space] <=> 2',3'-Cyclic AMP [periplasm]
   Genes: k141_132_18 or k141_325_36 or k141_388_57 or k141_53_212
   MetaNetX MNXR94718

4. 23cCMP transport via diffusion (extracellular to periplasm) (23CCMPtex)
   2',3'-Cyclic CMP [extracellular space] <=> 2',3'-Cyclic CMP [periplasm]
   Genes: k141_132_18 or k141_325_36 or k141_388_57 or k141_53_212
   MetaNetX MNXR94720

5. 23cGMP transport via diffusion (extracellular to periplasm) (23CGMPtex)
   2',3'-Cyclic GMP [extracellular space] <=> 2',3'-Cyclic GMP [periplasm]
   Genes: k141_132_18 or k141_325_36 or k141_388_57 or k141_53_212
   MetaNetX MNXR94721

6. 23cUMP transport via diffusion (extracellular to periplasm) (23CUMPtex)
   2',3'-Cyclic UMP [extracellular space] <=> 2',3'-Cyclic UMP [periplasm]
   Genes: k141_132_18 or k141_325_36 or k141_388_57 or k141_53_212
   MetaNetX MNXR94726

7. 2,3-diaminopropionate transport via diffusion (23DAPPAtex)
   2,3-diaminopropionate [extracellular space] <=> 2,3-diaminopropionate [periplasm]
   Genes: k141_132_18 or k141_325_36 or k141_388_57 or k141_53_212
   MetaNetX MNXR94728

8. Meso-2,6-Diaminoheptanedioate transport via diffusion (extracellular to periplasm) (26DAHtex)
   Meso-2,6-Diaminoheptanedioate [extracellular space] <=> Meso-2,6-Diaminoheptanedioate [periplasm]
   Genes: k141_132_18 or k141_325_36 or k141_388_57 or k141_53_212
   MetaNetX MNXR94741

9. D Glycerate 2 phosphate transport via diffusion extracellular to periplasm (2PGtex)
   D-Glycerate 2-phosphate [extracellular space] <=> D-Glycerate 2-phosphate [periplasm]
   Genes: k141_132_18 or k141_325_36 or k141_53_212
   MetaNetX MNXR94826

10. Dihydroxyphenylacetaldehyde transport via diffusion (extracellular to periplasm) (34dhpactex)
   3,4-Dihydroxyphenylacetaldehyde [extracellular space] <=> 3,4-Dihydroxyphenylacetaldehyde [periplasm]
   Genes: k141_132_18 or k141_325_36 or k141_388_57 or k141_53_212
   MetaNetX MNXR94848

11. 3AMP transport via diffusion (extracellular to periplasm) (3AMPtex)
   3 AMP [extracellular space] <=> 3 AMP [periplasm]
   Genes: k141_132_18 or k141_325_36 or k141_388_57 or k141_53_212
   MetaNetX MNXR94857

12. 3CMP transport via diffusion (extracellular to periplasm) (3CMPtex)
   3 CMP [extracellular space] <=> 3 CMP [periplasm]
   Genes: k141_132_18 or k141_325_36 or k141_388_57 or k141_53_212
   MetaNetX MNXR94861

13. 3GMP transport via diffusion (extracellular to periplasm) (3GMPtex)
   Guanosine 3 phosphate [extracellular space] <=> Guanosine 3 phosphate [periplasm]
   Genes: k141_132_18 or k141_325_36 or k141_388_57 or k141_53_212
   MetaNetX MNXR94868

14. LalaDgluMdap (tripeptide) transport via diffusion (extracellular to periplasm) (3PEPTtex)
   L-alanine-D-glutamate-meso-2,6-diaminoheptanedioate [extracellular space] <=> L-alanine-D-glutamate-meso-2,6-diaminoheptanedioate [periplasm]
   Genes: k141_132_18 or k141_325_36 or k141_388_57 or k141_53_212
   MetaNetX MNXR94971

15. 3 Phospho D glycerate transport via diffusion extracellular to periplasm (3PGtex)
   3-Phospho-D-glycerate [extracellular space] <=> 3-Phospho-D-glycerate [periplasm]
   Genes: k141_132_18 or k141_325_36 or k141_53_212
   MetaNetX MNXR94974

16. 3UMP transport via diffusion (extracellular to periplasm) (3UMPtex)
   3 UMP [extracellular space] <=> 3 UMP [periplasm]
   Genes: k141_132_18 or k141_325_36 or k141_388_57 or k141_53_212
   MetaNetX MNXR94983

17. 3 hydroxyphenylacetic acid transport via diffusion extracellular to periplasm (3hoxpactex)
   3 Hydroxyphenylacetic acid C8H8O3 [extracellular space] <=> 3 Hydroxyphenylacetic acid C8H8O3 [periplasm]
   Genes: k141_132_18 or k141_325_36 or k141_388_57 or k141_53_212
   MetaNetX MNXR94986

18. 4-hydroxyphenylacetaldehyde transport via diffusion (extracellular to periplasm) (4HOXPACDtex)
   4-Hydroxyphenylacetaldehyde [extracellular space] <=> 4-Hydroxyphenylacetaldehyde [periplasm]
   Genes: k141_132_18 or k141_325_36 or k141_388_57 or k141_53_212
   MetaNetX MNXR95017

19. LalaDgluMdapDala (pentapeptide) transport via diffusion (extracellular to periplasm) (4PEPTtex)
   L-alanine-D-glutamate-meso-2,6-diaminoheptanedioate-D-alanine [extracellular space] <=> L-alanine-D-glutamate-meso-2,6-diaminoheptanedioate-D-alanine [periplasm]
   Genes: k141_132_18 or k141_325_36 or k141_388_57 or k141_53_212
   MetaNetX MNXR95051

20. 4 hydroxyphenylacetate transport via diffusion extracellular to periplasm (4hoxpactex)
   4 Hydroxyphenylacetic acid C8H8O3 [extracellular space] <=> 4 Hydroxyphenylacetic acid C8H8O3 [periplasm]
   Genes: k141_132_18 or k141_325_36 or k141_53_212
   Rhea 33175, 33176; MetaNetX MNXR137954

21. 5-Dehydro-D-gluconate transport via diffusion (extracellular to periplasm) (5DGLCNtex)
   5-Dehydro-D-gluconate [extracellular space] <=> 5-Dehydro-D-gluconate [periplasm]
   Genes: k141_132_18 or k141_325_36 or k141_388_57 or k141_53_212
   MetaNetX MNXR95067

22. 5-Methylthio-D-ribose transport via proton diffusion (extracellular to periplasm) (5MTRtex)
   5-Methylthio-D-ribose [extracellular space] <=> 5-Methylthio-D-ribose [periplasm]
   Genes: k141_132_18 or k141_325_36 or k141_388_57 or k141_53_212
   Rhea 34955, 34956; MetaNetX MNXR95091

23. 4-aminobutyrate transport via diffusion (extracellular to periplasm) (ABUTtex)
   4-Aminobutanoate [extracellular space] <=> 4-Aminobutanoate [periplasm]
   Genes: k141_132_18 or k141_325_36 or k141_388_57 or k141_53_212
   Rhea 35035, 35036; MetaNetX MNXR94993

24. Acetoacetate transport via diffusion (extracellular to periplasm) (ACACtex)
   Acetoacetate [extracellular space] <=> Acetoacetate [periplasm]
   Genes: k141_132_18 or k141_325_36 or k141_388_57 or k141_53_212
   Rhea 29751, 29752; MetaNetX MNXR95208

25. Acetaldehyde transport via diffusion (extracellular to periplasm) (ACALDtex)
   Acetaldehyde [extracellular space] <=> Acetaldehyde [periplasm]
   Genes: k141_132_18 or k141_325_36 or k141_388_57 or k141_53_212
   MetaNetX MNXR95212

26. N-acetyl-D-galactosamine 1-phosphate transport via diffusion (extracellular to periplasm) (ACGAL1Ptex)
   N-Acetyl-D-galactosamine 1-phosphate [extracellular space] <=> N-Acetyl-D-galactosamine 1-phosphate [periplasm]
   Genes: k141_132_18 or k141_325_36 or k141_388_57 or k141_53_212
   MetaNetX MNXR95234

27. N-acetyl-D-galactosamine transport via diffusion (extracellular to periplasm) (ACGALtex)
   N-Acetyl-D-galactosamine [extracellular space] <=> N-Acetyl-D-galactosamine [periplasm]
   Genes: k141_132_18 or k141_325_36 or k141_388_57 or k141_53_212
   MetaNetX MNXR95244

28. N-acetyl-D-glucosamine 1-phosphate transport via diffusion (extracellular to periplasm) (ACGAM1Ptex)
   N-Acetyl-D-glucosamine 1-phosphate [extracellular space] <=> N-Acetyl-D-glucosamine 1-phosphate [periplasm]
   Genes: k141_132_18 or k141_325_36 or k141_388_57 or k141_53_212
   MetaNetX MNXR95246

29. N-Acetyl-D-glucosamine transport via diffusion (extracellular to periplasm) (ACGAtex)
   N-Acetyl-D-glucosamine [extracellular space] <=> N-Acetyl-D-glucosamine [periplasm]
   Genes: k141_132_18 or k141_325_36 or k141_388_57 or k141_53_212
   MetaNetX MNXR95252

30. N-acetyl-D-mannosamine transport via diffusion (extracellular to periplasm) (ACMANAtex)
   N-Acetyl-D-mannosamine [extracellular space] <=> N-Acetyl-D-mannosamine [periplasm]
   Genes: k141_132_18 or k141_325_36 or k141_388_57 or k141_53_212
   MetaNetX MNXR95277

31. N-acetylmuramate transport via diffusion (extracellular to periplasm) (ACMUMtex)
   N-Acetylmuramate [extracellular space] => N-Acetylmuramate [periplasm]
   Genes: k141_132_18 or k141_325_36 or k141_388_57 or k141_53_212
   MetaNetX MNXR95279

32. Cisaconitat transport via diffusion extracellular to periplasm (ACONCtex)
   Cis-Aconitate [extracellular space] <=> Cis-Aconitate [periplasm]
   Genes: k141_132_18 or k141_325_36 or k141_53_212
   MetaNetX MNXR95381

33. O-Acetyl-L-serine transport via diffusion (extracellular to periplasm) (ACSERtex)
   O-Acetyl-L-serine [extracellular space] <=> O-Acetyl-L-serine [periplasm]
   Genes: k141_132_18 or k141_325_36 or k141_388_57 or k141_53_212
   Rhea 29659, 29660; MetaNetX MNXR95416

34. Acetate transport via diffusion (extracellular to periplasm) (ACtex)
   Acetate [extracellular space] <=> Acetate [periplasm]
   Genes: k141_132_18 or k141_325_36 or k141_388_57 or k141_53_212
   Rhea 27814, 27815; MetaNetX MNXR95431

35. Adenine transport via diffusion (extracellular to periplasm) (ADEtex)
   Adenine [extracellular space] <=> Adenine [periplasm]
   Genes: k141_132_18 or k141_325_36 or k141_388_57 or k141_53_212
   MetaNetX MNXR95445

36. AEP transport via diffusion extracellular to periplasm (AEPtex)
   2-Aminoethylphosphonate [extracellular space] <=> 2-Aminoethylphosphonate [periplasm]
   Genes: k141_132_18 or k141_325_36 or k141_53_212
   MetaNetX MNXR95499

37. Agmatine transport via diffusion (extracellular to periplasm) (AGMtex)
   Agmatine [extracellular space] <=> Agmatine [periplasm]
   Genes: k141_132_18 or k141_325_36 or k141_388_57 or k141_53_212
   MetaNetX MNXR95556

38. Aminoimidazole riboside transport via diffusion extracellular to periplasm (AIRStex)
   Aminoimidazole-riboside [extracellular space] <=> Aminoimidazole-riboside [periplasm]
   Genes: k141_132_18 or k141_325_36 or k141_53_212
   MetaNetX MNXR95648

39. Alpha-ketoglutarate transport via diffusion (extracellular to periplasm) (AKGtex)
   2-Oxoglutarate [extracellular space] <=> 2-Oxoglutarate [periplasm]
   Genes: k141_132_18 or k141_325_36 or k141_388_57 or k141_53_212
   MetaNetX MNXR95663

40. D-alanyl-D-alanine (DalaDala) transport via diffusion (extracellular to periplasm) (ALAALAtex)
   D-Alanyl-D-alanine [extracellular space] <=> D-Alanyl-D-alanine [periplasm]
   Genes: k141_132_18 or k141_325_36 or k141_388_57 or k141_53_212
   MetaNetX MNXR95679

41. L-alanine transport via diffusion (extracellular to periplasm) (ALAtex)
   L-Alanine [extracellular space] <=> L-Alanine [periplasm]
   Genes: k141_132_18 or k141_325_36 or k141_388_57 or k141_53_212
   MetaNetX MNXR95706

42. Allantoin transport via diffusion (extracellular to periplasm) (ALLTNtex)
   Allantoin [extracellular space] <=> Allantoin [periplasm]
   Genes: k141_132_18 or k141_325_36 or k141_388_57 or k141_53_212
   MetaNetX MNXR95771

43. Allose transport via diffusion (extracellular to periplasm) (ALLtex)
   D-Allose [extracellular space] <=> D-Allose [periplasm]
   Genes: k141_132_18 or k141_325_36 or k141_388_57 or k141_53_212
   MetaNetX MNXR95776

44. AMP transport via diffusion (extracellular to periplasm) (AMPtex)
   AMP [extracellular space] <=> AMP [periplasm]
   Genes: k141_132_18 or k141_325_36 or k141_388_57 or k141_53_212
   MetaNetX MNXR95830

45. GlcNAc-anhMurNAc transport via diffusion (extracellular to periplasm) (ANHGMtex)
   N-Acetyl-D-glucosamine(anhydrous)N-Acetylmuramic acid [extracellular space] <=> N-Acetyl-D-glucosamine(anhydrous)N-Acetylmuramic acid [periplasm]
   Genes: k141_132_18 or k141_325_36 or k141_388_57 or k141_53_212
   MetaNetX MNXR95839

46. Arbutin transport via diffusion (extracellular to periplasm) (ARBTtex)
   Arbutin [extracellular space] => Arbutin [periplasm]
   Genes: k141_132_18 or k141_325_36 or k141_388_57 or k141_53_212
   Rhea 35023, 35024; MetaNetX MNXR95933

47. L-arabinose transport via diffusion (extracellular to periplasm) (ARBtex)
   L-Arabinose [extracellular space] <=> L-Arabinose [periplasm]
   Genes: k141_132_18 or k141_325_36 or k141_388_57 or k141_53_212
   MetaNetX MNXR95913

48. L-arginine transport via diffusion (extracellular to periplasm) (ARGtex)
   L-Arginine [extracellular space] <=> L-Arginine [periplasm]
   Genes: k141_132_18 or k141_325_36 or k141_388_57 or k141_53_212
   Rhea 32143, 32144; MetaNetX MNXR95951

49. L-ascorbate transport via diffusion (extracellular to periplasm) (ASCBtex)
   L-Ascorbate [extracellular space] <=> L-Ascorbate [periplasm]
   Genes: k141_132_18 or k141_325_36 or k141_388_57 or k141_53_212
   MetaNetX MNXR138070

50. L-asparagine transport via diffusion (extracellular to periplasm) (ASNtex)
   L-Asparagine [extracellular space] <=> L-Asparagine [periplasm]
   Genes: k141_132_18 or k141_325_36 or k141_388_57 or k141_53_212
   MetaNetX MNXR96069

51. Arsenite transport via diffusion (extracellular to periplasm) (ASO3tex)
   Arsenite [extracellular space] <=> Arsenite [periplasm]
   Genes: k141_132_18 or k141_325_36 or k141_388_57 or k141_53_212
   MetaNetX MNXR96073

52. L-aspartate transport via diffusion (extracellular to periplasm) (ASPtex)
   L-Aspartate [extracellular space] <=> L-Aspartate [periplasm]
   Genes: k141_132_18 or k141_325_36 or k141_388_57 or k141_53_212
   MetaNetX MNXR96107

53. Beta-alanine transport via diffusion (extracellular to periplasm) (BALAtex)
   Beta-Alanine [extracellular space] <=> Beta-Alanine [periplasm]
   Genes: k141_132_18 or k141_325_36 or k141_388_57 or k141_53_212
   MetaNetX MNXR95682

54. Butanesulfonate transport via diffusion (extracellular to periplasm) (BUTSO3tex)
   Butanesulfonate [extracellular space] <=> Butanesulfonate [periplasm]
   Genes: k141_132_18 or k141_325_36 or k141_388_57 or k141_390_8 or k141_53_212
   MetaNetX MNXR96351

55. Butyrate transport via diffusion (extracellular to periplasm) (BUTtex)
   Butyrate (n-C4:0) [extracellular space] <=> Butyrate (n-C4:0) [periplasm]
   Genes: k141_132_18 or k141_325_36 or k141_388_57 or k141_53_212
   MetaNetX MNXR96352

56. Calcium (Ca+2) transport via diffusion (extracellular to periplasm) (CA2tex), EC 3.6.3.8
   Calcium [extracellular space] <=> Calcium [periplasm]
   Genes: k141_132_18 or k141_325_36 or k141_388_57 or k141_53_212
   Rhea 29671, 29672; MetaNetX MNXR96436

57. Cadmium (Cd+2) transport via diffusion (extracellular to periplasm) (CD2tex)
   Cadmium [extracellular space] <=> Cadmium [periplasm]
   Genes: k141_132_18 or k141_325_36 or k141_388_57 or k141_53_212
   Rhea 28707, 28708; MetaNetX MNXR96499

58. L-Cysteinylglycine transport via diffusion (extracellular to periplasm) (CGLYtex)
   Cys Gly [extracellular space] <=> Cys Gly [periplasm]
   Genes: k141_132_18 or k141_325_36 or k141_388_57 or k141_53_212
   MetaNetX MNXR96658

59. Choline transport via diffusion (extracellular to periplasm) (CHLtex)
   Choline [extracellular space] <=> Choline [periplasm]
   Genes: k141_132_18 or k141_325_36 or k141_388_57 or k141_53_212
   Rhea 32751, 32752; MetaNetX MNXR96693

60. Chitobiose transport via diffusion (extracellular to periplasm) (CHTBStex)
   N,N'-diacetylchitobiose [extracellular space] <=> N,N'-diacetylchitobiose [periplasm]
   Genes: k141_132_18 or k141_325_36 or k141_388_57 or k141_390_8 or k141_53_212
   MetaNetX MNXR138171

61. Citrate transport via diffusion (extracellular to periplasm) (CITtex)
   Citrate [extracellular space] <=> Citrate [periplasm]
   Genes: k141_132_18 or k141_325_36 or k141_388_57 or k141_53_212
   Rhea 33183, 33184; MetaNetX MNXR96756

62. Cellobiose transport transport via diffusion extracellular to periplasm (CLBtex)
   Cellobiose [extracellular space] <=> Cellobiose [periplasm]
   Genes: k141_132_18 or k141_325_36 or k141_388_57 or k141_53_212
   MetaNetX MNXR96760

63. Chloride (Cl-1) transport via diffusion (extracellular to periplasm) (CLtex)
   Chloride [extracellular space] <=> Chloride [periplasm]
   Genes: k141_132_18 or k141_325_36 or k141_388_57 or k141_53_212
   Rhea 29823, 29824; MetaNetX MNXR96797

64. CMP transport via diffusion (extracellular to periplasm) (CMPtex)
   CMP [extracellular space] <=> CMP [periplasm]
   Genes: k141_132_18 or k141_325_36 or k141_388_57 or k141_53_212
   MetaNetX MNXR96806

65. Chloramphenicol transport via diffusion (extracellular to periplasm) (CMtex)
   Chloramphenicol [extracellular space] <=> Chloramphenicol [periplasm]
   Genes: k141_132_18 or k141_325_36 or k141_388_57 or k141_53_212
   Rhea 35287, 35288; MetaNetX MNXR96808

66. CO2 transport via diffusion (extracellular to periplasm) (CO2tex)
   CO2 [extracellular space] <=> CO2 [periplasm]
   Genes: k141_132_18 or k141_325_36 or k141_388_57 or k141_53_212 (can also be spontaneous)
   MetaNetX MNXR96810

67. Cobalt (Co+2) transport via diffusion (extracellular to periplasm) (COBALT2tex)
   Co2+ [extracellular space] <=> Co2+ [periplasm]
   Genes: k141_132_18 or k141_325_36 or k141_388_57 or k141_53_212
   Rhea 28578, 28579; MetaNetX MNXR96821

68. L-carnitine transport via diffusion (extracellular to periplasm) (CRNtex)
   L-Carnitine [extracellular space] <=> L-Carnitine [periplasm]
   Genes: k141_132_18 or k141_325_36 or k141_388_57 or k141_53_212
   Rhea 34959, 34960; MetaNetX MNXR96906

69. Cytosine transport via diffusion (extracellular to periplasm) (CSNtex)
   Cytosine [extracellular space] <=> Cytosine [periplasm]
   Genes: k141_132_18 or k141_325_36 or k141_388_57 or k141_53_212
   MetaNetX MNXR96928

70. Copper (Cu+2) transport via diffusion (extracellular to periplasm) (CU2tex)
   Copper [extracellular space] <=> Copper [periplasm]
   Genes: k141_132_18 or k141_325_36 or k141_388_57 or k141_53_212
   Rhea 28703, 28704; MetaNetX MNXR96951

71. Copper (Cu+1) transport via diffusion (extracellular to periplasm) (CUtex)
   Cu+ [extracellular space] <=> Cu+ [periplasm]
   Genes: k141_132_18 or k141_325_36 or k141_388_57 or k141_53_212
   MetaNetX MNXR96954

72. Cyanide transport via diffusion (extracellular to periplasm) (CYANtex)
   Hydrogen cyanide [extracellular space] <=> Hydrogen cyanide [periplasm]
   Genes: k141_132_18 or k141_325_36 or k141_388_57 or k141_53_212
   MetaNetX MNXR96957

73. Cyanate transport via diffusion (extracellular to periplasm) (CYNTtex)
   Cyanate [extracellular space] <=> Cyanate [periplasm]
   Genes: k141_132_18 or k141_325_36 or k141_388_57 or k141_53_212
   MetaNetX MNXR96963

74. D-cysteine transport via diffusion (extracellular to periplasm) (CYSDtex)
   D-Cysteine [extracellular space] <=> D-Cysteine [periplasm]
   Genes: k141_132_18 or k141_325_36 or k141_388_57 or k141_53_212
   MetaNetX MNXR96997

75. L-cysteine transport via diffusion (extracellular to periplasm) (CYStex)
   L-Cysteine [extracellular space] <=> L-Cysteine [periplasm]
   Genes: k141_132_18 or k141_325_36 or k141_388_57 or k141_53_212
   Rhea 29655, 29656; MetaNetX MNXR97029

76. Cytidine transport via diffusion (extracellular to periplasm) (CYTDtex)
   Cytidine [extracellular space] <=> Cytidine [periplasm]
   Genes: k141_132_18 or k141_325_36 or k141_388_57 or k141_53_212
   MetaNetX MNXR97043

77. D-Alanine transport via diffusion (extracellular to periplasm) (DALAtex)
   D-Alanine [extracellular space] <=> D-Alanine [periplasm]
   Genes: k141_132_18 or k141_325_36 or k141_388_57 or k141_53_212
   MetaNetX MNXR95702

78. DAMP transport via diffusion (extracellular to periplasm) (DAMPtex)
   DAMP [extracellular space] <=> DAMP [periplasm]
   Genes: k141_132_18 or k141_325_36 or k141_388_57 or k141_53_212
   MetaNetX MNXR97136

79. 1,5-Diaminopentane transport via diffusion (extracellular to periplasm) (DAPtex)
   1,5-Diaminopentane [extracellular space] <=> 1,5-Diaminopentane [periplasm]
   Genes: k141_132_18 or k141_325_36 or k141_388_57 or k141_53_212
   MetaNetX MNXR97147

80. D-arabinose transport via diffusion (extracellular to periplasm) (DARBtex)
   D Arabinose [extracellular space] <=> D Arabinose [periplasm]
   Genes: k141_132_18 or k141_325_36 or k141_388_57 or k141_53_212
   MetaNetX MNXR95912

81. Decanoate transport via diffusion (extracellular to periplasm) (DCAtex)
   Decanoate (n-C10:0) [extracellular space] <=> Decanoate (n-C10:0) [periplasm]
   Genes: k141_132_18 or k141_325_36 or k141_388_57 or k141_53_212
   MetaNetX MNXR97181

82. DCMP transport via diffusion (extracellular to periplasm) (DCMPtex)
   DCMP [extracellular space] <=> DCMP [periplasm]
   Genes: k141_132_18 or k141_325_36 or k141_388_57 or k141_53_212
   MetaNetX MNXR97186

83. 2-dehydro-3-deoxy-D-gluconate transport via diffusion (extracellular to periplasm) (DDGLCNtex)
   2-Dehydro-3-deoxy-D-gluconate [extracellular space] <=> 2-Dehydro-3-deoxy-D-gluconate [periplasm]
   Genes: k141_132_18 or k141_325_36 or k141_388_57 or k141_53_212
   MetaNetX MNXR138208

84. DGMP transport via diffusion (extracellular to periplasm) (DGMPtex)
   DGMP [extracellular space] <=> DGMP [periplasm]
   Genes: k141_132_18 or k141_325_36 or k141_388_57 or k141_53_212
   MetaNetX MNXR97322

85. Deoxyguanosine transport via diffusion (extracellular to periplasm) (DGSNtex)
   Deoxyguanosine [extracellular space] <=> Deoxyguanosine [periplasm]
   Genes: k141_132_18 or k141_325_36 or k141_388_57 or k141_53_212
   MetaNetX MNXR97324

86. Dihydroxyacetone transport via diffusion (extracellular to periplasm) (DHAtex)
   Dihydroxyacetone [extracellular space] <=> Dihydroxyacetone [periplasm]
   Genes: k141_132_18 or k141_325_36 or k141_388_57 or k141_53_212
   MetaNetX MNXR97367

87. DIMP transport via diffusion (extracellular to periplasm) (DIMPtex)
   DIMP C10H12N4O7P [extracellular space] <=> DIMP C10H12N4O7P [periplasm]
   Genes: k141_132_18 or k141_325_36 or k141_388_57 or k141_53_212
   MetaNetX MNXR97463

88. Deoxyinosine transport via diffusion (extracellular to periplasm) (DINStex)
   Deoxyinosine [extracellular space] <=> Deoxyinosine [periplasm]
   Genes: k141_132_18 or k141_325_36 or k141_388_57 or k141_53_212
   MetaNetX MNXR97466

89. Dimethyl sulfoxide transport via diffusion (extracellular to periplasm) (DMSOtex)
   Dimethyl sulfoxide [extracellular space] <=> Dimethyl sulfoxide [periplasm]
   Genes: k141_132_18 or k141_325_36 or k141_388_57 or k141_53_212
   Rhea 29699, 29700; MetaNetX MNXR97533

90. Dimethyl sulfide transport via diffusion (extracellular to periplasm) (DMStex)
   Dimethyl sulfide [extracellular space] <=> Dimethyl sulfide [periplasm]
   Genes: k141_132_18 or k141_325_36 or k141_388_57 or k141_53_212
   MetaNetX MNXR97534

91. Dopamine transport via diffusion (extracellular to periplasm) (DOPAtex)
   Dopamine [extracellular space] <=> Dopamine [periplasm]
   Genes: k141_132_18 or k141_325_36 or k141_388_57 or k141_53_212
   MetaNetX MNXR97758

92. Doxorubicin transport via diffusion (extracellular to periplasm) (DOXRBCNtex)
   Doxorubicin [extracellular space] <=> Doxorubicin [periplasm]
   Genes: k141_132_18 or k141_325_36 or k141_388_57 or k141_53_212
   Rhea 35079, 35080; MetaNetX MNXR97760

93. Deoxyribose transport via diffusion extracellular to periplasm (DRIBtex)
   Deoxyribose [extracellular space] <=> Deoxyribose [periplasm]
   Genes: k141_132_18 or k141_325_36 or k141_53_212
   MetaNetX MNXR97783

94. D-serine transport via diffusion (extracellular to periplasm) (DSERtex)
   D-Serine [extracellular space] <=> D-Serine [periplasm]
   Genes: k141_132_18 or k141_325_36 or k141_388_57 or k141_53_212
   Rhea 29455, 29456; MetaNetX MNXR97799

95. DTMP transport via diffusion (extracellular to periplasm) (DTMPtex)
   DTMP [extracellular space] <=> DTMP [periplasm]
   Genes: k141_132_18 or k141_325_36 or k141_388_57 or k141_53_212
   MetaNetX MNXR97806

96. DUMP transport via diffusion (extracellular to periplasm) (DUMPtex)
   DUMP [extracellular space] <=> DUMP [periplasm]
   Genes: k141_132_18 or k141_325_36 or k141_388_57 or k141_53_212
   MetaNetX MNXR97813

97. D-xylonate transport via diffusion (extracellular) (DXYLONtex)
   D-Xylonate [extracellular space] <=> D-Xylonate [periplasm]
   Genes: k141_132_18 or k141_388_57 or k141_53_212

98. D-lactate transport via diffusion (extracellular to periplasm) (D_LACtex)
   D-Lactate [extracellular space] <=> D-Lactate [periplasm]
   Genes: k141_132_18 or k141_325_36 or k141_388_57 or k141_53_212
   MetaNetX MNXR97840

99. Ethanolamine transport via diffusion (extracellular) (ETHAtex)
   Ethanolamine [extracellular space] <=> Ethanolamine [periplasm]
   Genes: k141_132_18 or k141_325_36 or k141_388_57 or k141_53_212
   Rhea 32747, 32748; MetaNetX MNXR97974

100. Ethanesulfonate transport via diffusion (extracellular to periplasm) (ETHSO3tex)
   Ethanesulfonate [extracellular space] <=> Ethanesulfonate [periplasm]
   Genes: k141_132_18 or k141_325_36 or k141_388_57 or k141_390_8 or k141_53_212
   MetaNetX MNXR97978

101. Ethanol transport via diffusion (extracellular to periplasm) (ETOHtex)
   Ethanol [extracellular space] <=> Ethanol [periplasm]
   Genes: k141_132_18 or k141_325_36 or k141_388_57 or k141_53_212
   Rhea 35267, 35268; MetaNetX MNXR97980

102. Fructose 6-phosphate transport via diffusion (extracellular to periplasm) (F6Ptex)
   D-Fructose 6-phosphate [extracellular space] <=> D-Fructose 6-phosphate [periplasm]
   Genes: k141_132_18 or k141_325_36 or k141_388_57 or k141_53_212
   MetaNetX MNXR99076

103. Formaldehyde transport via diffusion (extracellular to periplasm) (FALDtex)
   Formaldehyde [extracellular space] <=> Formaldehyde [periplasm]
   Genes: k141_132_18 or k141_325_36 or k141_388_57 or k141_53_212
   MetaNetX MNXR99238

104. Iron (II) transport via diffusion (extracellular to periplasm) (FE2tex)
   Fe2+ [extracellular space] <=> Fe2+ [periplasm]
   Genes: k141_132_18 or k141_152_85 or k141_325_36 or k141_388_57 or k141_53_212
   Rhea 28486, 28487; MetaNetX MNXR99505

105. Iron (III) transport via diffusion (extracellular to periplasm) (FE3tex)
   Iron (Fe3+) [extracellular space] <=> Iron (Fe3+) [periplasm]
   Genes: k141_132_18 or k141_325_36 or k141_388_57 or k141_53_212
   Rhea 34971, 34972; MetaNetX MNXR99522

106. Formamide transport via diffusion extracellular to periplasm (FOAMtex)
   Formamide [extracellular space] <=> Formamide [periplasm]
   Genes: k141_132_18 or k141_325_36 or k141_53_212
   MetaNetX MNXR99611

107. Formate transport via diffusion (extracellular to periplasm) (FORtex)
   Formate [extracellular space] <=> Formate [periplasm]
   Genes: k141_132_18 or k141_325_36 or k141_388_57 or k141_53_212
   Rhea 29679, 29680; MetaNetX MNXR99620

108. D-fructuronate transport via diffusion (extracellular) (FRUURtex)
   D-Fructuronate [extracellular space] <=> D-Fructuronate [periplasm]
   Genes: k141_132_18 or k141_325_36 or k141_388_57 or k141_53_212
   MetaNetX MNXR99659

109. D-fructose transport via diffusion (extracellular to periplasm) (FRUtex)
   D-Fructose [extracellular space] <=> D-Fructose [periplasm]
   Genes: k141_132_18 or k141_325_36 or k141_388_57 or k141_53_212
   MetaNetX MNXR99663

110. L-fucose transport via diffusion (extracellular to periplasm) (FUCtex)
   L-Fucose [extracellular space] <=> L-Fucose [periplasm]
   Genes: k141_132_18 or k141_325_36 or k141_388_57 or k141_53_212
   MetaNetX MNXR99704

111. Fumarate transport via diffusion (extracellular to periplasm) (FUMtex)
   Fumarate [extracellular space] <=> Fumarate [periplasm]
   Genes: k141_132_18 or k141_325_36 or k141_388_57 or k141_53_212
   MetaNetX MNXR99715

112. Fusidic acid transport via diffusion (extracellular to periplasm) (FUSAtex)
   Fusidic acid [extracellular space] <=> Fusidic acid [periplasm]
   Genes: k141_132_18 or k141_325_36 or k141_388_57 or k141_53_212
   Rhea 35103, 35104; MetaNetX MNXR99717

113. D-glucose 1-phosphate transport via diffusion (G1Ptex)
   D-Glucose 1-phosphate [extracellular space] <=> D-Glucose 1-phosphate [periplasm]
   Genes: k141_132_18 or k141_325_36 or k141_388_57 or k141_53_212
   MetaNetX MNXR99849

114. Glycero-3-phosphocholine transport via diffusion (extracellular to periplasm) (G3PCtex)
   Sn-Glycero-3-phosphocholine [extracellular space] <=> Sn-Glycero-3-phosphocholine [periplasm]
   Genes: k141_132_18 or k141_325_36 or k141_388_57 or k141_53_212
   Rhea 32911, 32912; MetaNetX MNXR99874

115. Glycero-3-phosphoethanolamine transport via diffusion (extracellular to periplasm) (G3PEtex)
   Sn-Glycero-3-phosphoethanolamine [extracellular space] <=> Sn-Glycero-3-phosphoethanolamine [periplasm]
   Genes: k141_132_18 or k141_325_36 or k141_388_57 or k141_53_212
   MetaNetX MNXR99884

116. Glycerophoglycerol transport via diffusion (extracellular to periplasm) (G3PGtex)
   Glycerophosphoglycerol [extracellular space] <=> Glycerophosphoglycerol [periplasm]
   Genes: k141_132_18 or k141_325_36 or k141_388_57 or k141_53_212
   MetaNetX MNXR99886

117. Glycero-3-phospho-1-inositol transport via diffusion (extracellular to periplasm) (G3PItex)
   Sn-Glycero-3-phospho-1-inositol [extracellular space] <=> Sn-Glycero-3-phospho-1-inositol [periplasm]
   Genes: k141_132_18 or k141_325_36 or k141_388_57 or k141_53_212
   Rhea 32915, 32916; MetaNetX MNXR99888

118. Glycerophosphserine transport via diffusion (extracellular to periplasm) (G3PStex)
   Glycerophosphoserine [extracellular space] <=> Glycerophosphoserine [periplasm]
   Genes: k141_132_18 or k141_325_36 or k141_388_57 or k141_53_212
   MetaNetX MNXR99893

119. Glucose 6-phosphate transport via diffusion (extracellular to periplasm) (G6Ptex)
   D-Glucose 6-phosphate [extracellular space] <=> D-Glucose 6-phosphate [periplasm]
   Genes: k141_132_18 or k141_325_36 or k141_388_57 or k141_53_212
   MetaNetX MNXR99915

120. D-galactose 1-phosphate transport via diffusion (extracellular to periplasm) (GAL1Ptex)
   Alpha-D-Galactose 1-phosphate [extracellular space] <=> Alpha-D-Galactose 1-phosphate [periplasm]
   Genes: k141_132_18 or k141_325_36 or k141_388_57 or k141_53_212
   MetaNetX MNXR99923

121. D Galactosamine transport transport via diffusion extracellular to periplasm (GALAMtex)
   D Galactosamine C6H13NO5 [extracellular space] <=> D Galactosamine C6H13NO5 [periplasm]
   Genes: k141_132_18 or k141_325_36 or k141_388_57 or k141_53_212
   MetaNetX MNXR99933

122. Beta D-galactose transport via diffusion (extracellular to periplasm) (GALBDtex)
   Beta D-Galactose [extracellular space] <=> Beta D-Galactose [periplasm]
   Genes: k141_132_18 or k141_325_36 or k141_388_57 or k141_53_212
   MetaNetX MNXR99953

123. L-galactonate transport via diffusion (extracellular to periplasm) (GALCTNLtex)
   L-Galactonate [extracellular space] <=> L-Galactonate [periplasm]
   Genes: k141_132_18 or k141_325_36 or k141_388_57 or k141_53_212
   MetaNetX MNXR99959

124. D-galactonate transport via diffusion (extracellular to periplasm) (GALCTNtex)
   D-Galactonate [extracellular space] <=> D-Galactonate [periplasm]
   Genes: k141_132_18 or k141_325_36 or k141_388_57 or k141_53_212
   MetaNetX MNXR99961

125. D-galactarte transport via diffusion (extracellular to periplasm) (GALCTtex)
   D-Galactarate [extracellular space] <=> D-Galactarate [periplasm]
   Genes: k141_132_18 or k141_325_36 or k141_388_57 or k141_53_212
   Rhea 28478, 28479; MetaNetX MNXR99963

126. Galactitol transport via diffusion (extracellular to periplasm) (GALTtex)
   Galactitol [extracellular space] <=> Galactitol [periplasm]
   Genes: k141_132_18 or k141_325_36 or k141_388_57 or k141_53_212
   Rhea 33143, 33144; MetaNetX MNXR100019

127. D-galacturonate transport via diffusion (extracellular to periplasm) (GALURtex)
   D-Galacturonate [extracellular space] <=> D-Galacturonate [periplasm]
   Genes: k141_132_18 or k141_325_36 or k141_388_57 or k141_53_212
   MetaNetX MNXR100021

128. D-galactose transport via diffusion (extracellular to periplasm) (GALtex)
   D-Galactose [extracellular space] <=> D-Galactose [periplasm]
   Genes: k141_132_18 or k141_325_36 or k141_388_57 or k141_53_212
   Rhea 34915, 34916; MetaNetX MNXR100025

129. D-glucosamine 6-phosphate transport via diffusion (extracellular to periplasm) (GAMAN6Ptex)
   D-Glucosamine 6-phosphate [extracellular space] <=> D-Glucosamine 6-phosphate [periplasm]
   Genes: k141_132_18 or k141_325_36 or k141_388_57 or k141_53_212
   MetaNetX MNXR100031

130. D-glucosamine transport via diffusion (extracellular to periplasm) (GAMtex)
   D-Glucosamine [extracellular space] <=> D-Glucosamine [periplasm]
   Genes: k141_132_18 or k141_325_36 or k141_388_57 or k141_53_212
   MetaNetX MNXR100035

131. Gamma-butyrobetaine transport via diffusion (extracellular to periplasm) (GBBTNtex)
   Gamma-butyrobetaine [extracellular space] <=> Gamma-butyrobetaine [periplasm]
   Genes: k141_132_18 or k141_325_36 or k141_388_57 or k141_53_212
   Rhea 32835, 32836; MetaNetX MNXR100053

132. GDP transport via diffusion (extracellular to periplasm) (GDPtex)
   GDP [extracellular space] <=> GDP [periplasm]
   Genes: k141_132_18 or k141_325_36 or k141_388_57 or k141_53_212
   MetaNetX MNXR100096

133. D-gluconate transport via diffusion (extracellular to periplasm) (GLCNtex)
   D-Gluconate [extracellular space] <=> D-Gluconate [periplasm]
   Genes: k141_132_18 or k141_325_36 or k141_388_57 or k141_53_212
   MetaNetX MNXR100210

134. D-glucarate transport via diffusion (extracellular to periplasm) (GLCRtex)
   D-Glucarate [extracellular space] <=> D-Glucarate [periplasm]
   Genes: k141_132_18 or k141_325_36 or k141_388_57 or k141_53_212
   Rhea 28474, 28475; MetaNetX MNXR100222

135. D-glucuronate 1-phosphate transport via diffusion (extracellular to periplasm) (GLCUR1Ptex)
   D-Glucuronate 1-phosphate [extracellular space] <=> D-Glucuronate 1-phosphate [periplasm]
   Genes: k141_132_18 or k141_325_36 or k141_388_57 or k141_53_212
   MetaNetX MNXR100231

136. D-glucuronat transport via diffusion (extracellular to periplasm) (GLCURtex)
   D-Glucuronate [extracellular space] <=> D-Glucuronate [periplasm]
   Genes: k141_132_18 or k141_325_36 or k141_388_57 or k141_53_212
   MetaNetX MNXR100235

137. Glucose transport via diffusion (extracellular to periplasm) (GLCtex)
   D-Glucose [extracellular space] <=> D-Glucose [periplasm]
   Genes: k141_132_18 or k141_325_36 or k141_388_57 or k141_53_212
   MetaNetX MNXR100188

138. L-glutamine transport via diffusion (extracellular to periplasm) (GLNtex)
   L-Glutamine [extracellular space] <=> L-Glutamine [periplasm]
   Genes: k141_132_18 or k141_325_36 or k141_388_57 or k141_53_212
   MetaNetX MNXR100259

139. L-glutamate transport via diffusion (extracellular to periplasm) (GLUtex)
   L-Glutamate [extracellular space] <=> L-Glutamate [periplasm]
   Genes: k141_132_18 or k141_325_36 or k141_388_57 or k141_53_212
   MetaNetX MNXR100301

140. Glyceraldehyde transport via diffusion (extracellular to periplasm) (GLYALDtex)
   D-Glyceraldehyde [extracellular space] <=> D-Glyceraldehyde [periplasm]
   Genes: k141_132_18 or k141_325_36 or k141_388_57 or k141_53_212
   MetaNetX MNXR100311